Aromatic Compound degradation in Catabacter hongkongensis HKU16
Subsystem of EMBL GEMs Catabacter hongkongensis HKU16, a genome-scale metabolic model of Catabacter hongkongensis HKU16. It holds 3 reactions and 1 gene.
The model file names no subsystems; reactions are grouped by the subsystem or pathway that their identifiers have in BiGG, VMH, KEGG or MetaCyc, so a group may be only a fragment of its pathway.

reaction | equation | compartment | EC | gene rule | PMID
BSCT: Benzoylsuccinyl-CoA thiolase | Coenzyme A + 4 H+ + O-Succinylbenzoyl-CoA <=> Succinyl-CoA + Benzoyl-CoA | cytosol | - | - | -
SUCBZT1: Succinyl:benzoate CoA transferase | 4 H+ + Succinyl-CoA + Benzoate <=> Succinate + Benzoyl-CoA | cytosol | - | WP_046444959.1 | -
SUCBZT2: Succinyl:4-hydroxybenzoate CoA transferase | 4-Hydroxybenzoate + Succinyl-CoA <=> Succinate + 4 hydroxybenoyl CoA | cytosol | - | WP_046444959.1 | -